Naphthalene degradation - Ruegeria sp. YS9
KEGG pathway ruy00626
Organism: Ruegeria sp. YS9 (Prokaryotes > Bacteria > Alphaproteobacteria > Ruegeria)
The steps and any description are KEGG's general ones. This genome's genes are matched to them by orthology.
Class: Metabolism > Xenobiotics biodegradation and metabolism

[Reactions]
1-Hydroxymethylnaphthalene => 1-Naphthaldehyde. 1-Hydroxymethylnaphthalene + NAD+ <=> 1-Naphthaldehyde + NADH + H+ (R06917, EC 1.1.1.1). Catalysed by S-(hydroxymethyl)glutathione dehydrogenase / alcohol dehydrogenase: NOR97_02985, NOR97_14685, NOR97_16495; alcohol dehydrogenase, propanol-preferring: NOR97_12700.
(2-Naphthyl)methanol => 2-Naphthaldehyde. (2-Naphthyl)methanol + NAD+ <=> 2-Naphthaldehyde + NADH + H+ (R06927, EC 1.1.1.1). Catalysed by S-(hydroxymethyl)glutathione dehydrogenase / alcohol dehydrogenase: NOR97_02985, NOR97_14685, NOR97_16495; alcohol dehydrogenase, propanol-preferring: NOR97_12700.

[Compounds on the reference map, across all species]
Catechol; Succinyl-CoA; 2,5-Dihydroxybenzoate; Salicylate; Naphthalene; (2-Naphthyl)methanol; 2,3-Dihydroxytoluene; Naphthalene-1,2-diol; 1-Hydroxy-2-naphthoate; cis-1,2-Dihydronaphthalene-1,2-diol; Salicylaldehyde; trans-o-Hydroxybenzylidenepyruvate; 2-Hydroxychromene-2-carboxylate; 4-Methylcatechol; 1-Methylnaphthalene; cis-1,2-Dihydroxy-1,2-dihydro-8-methylnaphthalene; 1,2-Dihydroxy-8-methylnaphthalene; 2-Hydroxy-8-methylchromene-2-carboxylate; 2-Hydroxy-3-methylbenzalpyruvate; 3-Methylsalicylaldehyde; 3-Methylsalicylate; 1-Hydroxymethylnaphthalene; 1-Naphthaldehyde; 1-Naphthoic acid; cis-1,2-Dihydroxy-1,2-dihydro-8-carboxynaphthalene; 1,2-Dihydroxy-8-carboxynaphthalene; 2-Carboxy-2-hydroxy-8-carboxychromene; 2-Hydroxy-3-carboxybenzalpyruvate; 3-Formylsalicylic acid; 2-Hydroxyisophthalic acid; 2-Methylnaphthalene; 2-Naphthaldehyde; 4-Formylsalicylic acid; 2-Naphthoic acid; cis-1,2-Dihydroxy-1,2-dihydro-7-methylnaphthalene; 4-Methylsalicylate; cis-1,2-Dihydroxy-1,2-dihydro-7-hydroxymethylnaphthalene; 1,2-Dihydroxy-7-hydroxymethylnaphthalene; 2-Hydroxy-7-hydroxymethylchromene-2-carboxylate; 2-Hydroxy-4-hydroxymethylbenzalpyruvate; 4-Hydroxymethylsalicylaldehyde; 4-Hydroxymethylsalicylate; 4-Hydroxymethylcatechol; 5,6,7,8-Tetrahydro-2-naphthoic acid; cis-2-Carboxycyclohexyl-acetic acid; Decahydro-2-naphthoic acid; Tetralin; 2-Naphtylmethylsuccinic acid; Naphthyl-2-methyl-succinyl-CoA; Naphthyl-2-methylene-succinyl-CoA; Naphthyl-2-hydroxymethyl-succinyl CoA; Naphthyl-2-oxomethyl-succinyl-CoA; 2-Naphthoyl-CoA; 1,6-Naphthalenedisulfonic acid; 2,6-Naphthalenedisulfonic acid; 1,2-Dihydroxynaphthalene-6-sulfonate; (Z)-4-(2-Hydroxy-5-sulfonatophenyl)-2-oxo-3-butenoate; 5-Sulfosalicylate; 1-Naphthalenesulfonic acid; 2-Naphthalenesulfonic acid

[Related pathways]
Tyrosine metabolism; Benzoate degradation
